Alternate Carbon, Ascorbate and Aldarate Metabolism in an organism or community that the file does not name
Subsystem of 997 (emmaatlls/git_repository_emma), a genome-scale metabolic model of an organism or community that the file does not name. It holds 5 reactions and 5 genes.
The model file names no subsystems; reactions are grouped by the subsystem or pathway that their identifiers have in BiGG, VMH, KEGG or MetaCyc, so a group may be only a fragment of its pathway.

1. 5 dehydro 4 deoxyglucarate dehydratase   decarboxylating
   5-Dehydro-4-deoxy-D-glucarate + H+ → 2 5 Dioxopentanoate + CO2 + H2O  (cytosol)
   Genes: HOBPFJ_04650

2. Ketoglutarate semialdehyde dehydrogenase
   2 5 Dioxopentanoate + H2O + NADP+ ⇌ 2-Oxoglutarate + 2 H+ + NADPH  (cytosol)
   Genes: HOBPFJ_01305 or HOBPFJ_01575

3. 2 5 diketo D gluconate reductase
   2,5-diketo-D-gluconate + H+ + NADPH → 2-Dehydro-D-gluconate + NADP+  (cytosol)
   Genes: HOBPFJ_00386

4. Galacturonate dehydrogenase
   D-Galacturonate + H2O + NAD+ ⇌ D-Galactarate + 2 H+ + NADH  (cytosol)
   Genes: HOBPFJ_00325

5. Glucoronate dehydrogenase
   D-Glucuronate + H2O + NAD+ ⇌ D-Glucarate + 2 H+ + NADH  (cytosol)
   Genes: HOBPFJ_00325

Genes: HOBPFJ_04650, HOBPFJ_00386, HOBPFJ_01305, HOBPFJ_01575, HOBPFJ_00325